One subsystem of AGORA2 Staphylococcus aureus M1510, a genome-scale metabolic model of Staphylococcus aureus M1510, version 2.01: 3 reactions and 1 gene.

1. salicylate,NADH:oxygen oxidoreductase, EC 1.14.13.1
   4-Hydroxymethylsalicylate + 2 H+ + NADH + O2 → 4-Hydroxymethylcatechol + CO2 + H2O + NAD+  (cytosol)
   Genes: WWS_RS15670

2. salicylate,NADH:oxygen oxidoreductase, EC 1.14.13.1
   2 H+ + m-Cresotic acid + NADH + O2 → 4-Methylcatechol + CO2 + H2O + NAD+  (cytosol)
   Genes: WWS_RS15670

3. salicylate,NADH:oxygen oxidoreductase, EC 1.14.13.1
   3-Methylsalicylate + 2 H+ + NADH + O2 → 3-Methylcatechol + CO2 + H2O + NAD+  (cytosol)
   Genes: WWS_RS15670

Subsystem: Naphthalene degradation